Nitrogen cycle - Thermaerobacillus caldiproteolyticus
KEGG pathway acai01310
Organism: Thermaerobacillus caldiproteolyticus (Prokaryotes > Bacteria > Bacilli > Thermaerobacillus)
The steps and any description are KEGG's general ones. This genome's genes are matched to them by orthology.
Class: Pathway map

[Reactions]
- Nitrite => Ammonia. Ammonia + 2 H2O + 6 Oxidized ferredoxin <=> Nitrite + 6 Reduced ferredoxin + 6 H+ (R00790, EC 1.7.7.1). Catalysed by ferredoxin-nitrite reductase: ISX45_18075.
